SRR9274929.asm1 (Gibbons-Lab/2021_microbiome_course_data): Riboflavin metabolism
Organism: an organism or community that the file does not name
3 reactions and 3 genes.
The model file names no subsystems; reactions are grouped by the subsystem or pathway that their identifiers have in BiGG, VMH, KEGG or MetaCyc, so a group may be only a fragment of its pathway.

1. Acid phosphatase (FMN) (ACP1_FMN), EC 3.1.3.102, 3.1.3.2
   FMN C17H19N4O9P + H2O => Phosphate + Riboflavin C17H20N4O6  (cytosol)
   Genes: k141_1424_69

2. GTP cyclohydrolase II (GTPCII)
   GTP + 3 H2O => 2 5 Diamino 6 hydroxy 4 5 phosphoribosylamino pyrimidine + Formate + 2 H+ + Diphosphate  (cytosol)
   Genes: k141_1767_1

3. Diaminohydroxyphosphoribosylaminopyrimidine deaminase (DHPPDA)
   2 5 Diamino 6 hydroxy 4 5 phosphoribosylamino pyrimidine + H2O + H+ => 5-Amino-6-(5'-phosphoribosylamino)uracil + Ammonium  (cytosol)
   Genes: k141_748_6